One subsystem of AGORA2 Escherichia coli LCT EC52, a genome-scale metabolic model of Escherichia coli LCT EC52, version 2.01: 13 reactions and 14 genes.

- N6-(1,2-Dicarboxyethyl)-AMP ⇌ AMP + Fumarate in the cytosol. adenylsuccinate lyase (EC 4.3.2.2), encoded by (WP_000423742.1 or D833_RS0122475) or (D833_RS0122475 or WP_000423742.1). Rhea 16856; KEGG R01083; MetaNetX MNXR95493.
- (S)-2-[5-Amino-1-(5-phospho-D-ribosyl)imidazole-4-carboxamido]succinate ⇌ 5-Amino-1-(5-Phospho-D-ribosyl)imidazole-4-carboxamide + Fumarate in the cytosol. adenylosuccinate lyase (EC 4.3.2.2), encoded by (D833_RS0122475 or WP_000423742.1) or (WP_000423742.1 or D833_RS0122475). MetaNetX MNXR95494.
- 10-Formyltetrahydrofolate + 5-Amino-1-(5-Phospho-D-ribosyl)imidazole-4-carboxamide ⇌ 5-Formamido-1-(5-phospho-D-ribosyl)imidazole-4-carboxamide + 5,6,7,8-Tetrahydrofolate in the cytosol. Phosphoribosylaminoimidazolecarboxamide Formyltransferase (EC 2.1.2.3), encoded by 1258567.3.2184_12.peg. Rhea 22195; KEGG R04560; MetaNetX MNXR95639.
- H2O + IMP ⇌ 5-Formamido-1-(5-phospho-D-ribosyl)imidazole-4-carboxamide in the cytosol. IMP Cyclohydrolase (EC 2.1.2.3, 3.5.4.10), encoded by 1258567.3.2184_12.peg. Rhea 18448; KEGG R01127; MetaNetX MNXR100783.
- L-glutamine + H2O + 5-Phospho-alpha-D-ribose 1-diphosphate → L-glutamate + Diphosphate + 5-Phospho-beta-D-ribosylamine in the cytosol. Glutamine Phosphoribosyldiphosphate Amidotransferase (EC 2.4.2.14), encoded by 1258567.3.343.peg. Rhea 14908; KEGG R01072; MetaNetX MNXR100287.
- ATP + Glycine + 5-Phospho-beta-D-ribosylamine → ADP + N1-(5-Phospho-D-ribosyl)glycinamide + H+ + phosphate in the cytosol. phosphoribosylglycinamide synthetase (EC 6.3.4.13), encoded by 1258567.3.2183.peg. MetaNetX MNXR69784.
- 10-Formyltetrahydrofolate + N1-(5-Phospho-D-ribosyl)glycinamide → N2-Formyl-N1-(5-phospho-D-ribosyl)glycinamide + H+ + 5,6,7,8-Tetrahydrofolate in the cytosol. phosphoribosylglycinamide formyltransferase, irreversible (EC 2.1.2.2), encoded by 1258567.3.499_3.peg. MetaNetX MNXR2551.
- ATP + N2-Formyl-N1-(5-phospho-D-ribosyl)glycinamide + L-glutamine + H2O → ADP + 2-(Formamido)-N1-(5-phospho-D-ribosyl)acetamidine + L-glutamate + H+ + phosphate in the cytosol. Phosphoribosylformylglycinamidine Synthase (EC 6.3.5.3), encoded by 1258567.3.558_5_6.peg or 1258567.3.558_5_6.peg. MetaNetX MNXR103165.
- ATP + 2-(Formamido)-N1-(5-phospho-D-ribosyl)acetamidine → ADP + 5-amino-1-(5-phospho-D-ribosyl)imidazole + 2 H+ + phosphate in the cytosol. phosphoribosylaminoimidazole synthase (EC 6.3.3.1), encoded by 1258567.3.498_8.peg. MetaNetX MNXR103157.
- 5-amino-1-(5-phospho-D-ribosyl)imidazole + ATP + Bicarbonate → 5-amino-1-(5-phospho-D-ribosyl)imidazole-4-carboxylate + ADP + H+ + phosphate in the cytosol. Phosphoribosylaminoimidazole carboxylase (EC 4.1.1.21), encoded by 1258567.3.2879_9.peg or 1258567.3.2880_22.peg. MetaNetX MNXR79878.
- 5-amino-1-(5-phospho-D-ribosyl)imidazole-4-carboxylate + L-aspartate + ATP → (S)-2-[5-Amino-1-(5-phospho-D-ribosyl)imidazole-4-carboxamido]succinate + ADP + H+ + phosphate in the cytosol. phosphoribosylaminoimidazolesuccinocarboxamide synthase (EC 6.3.2.6), encoded by 1258567.3.486_10.peg. MetaNetX MNXR103158.
- ATP + Formate + N1-(5-Phospho-D-ribosyl)glycinamide → ADP + N2-Formyl-N1-(5-phospho-D-ribosyl)glycinamide + H+ + phosphate in the cytosol. GAR transformylase-T (EC 2.1.2.-), encoded by WP_000173466.1 or D833_RS0118755. MetaNetX MNXR2552.
- ATP + Inosine → ADP + H+ + IMP in the cytosol. Insosine Kinase (EC 2.7.1.73), encoded by D833_RS0114215. Rhea 21143; KEGG R01131; MetaNetX MNXR100845.

Subsystem: Purine synthesis